One subsystem of SRR9219923.asm1 (Gibbons-Lab/2021_microbiome_course_data), a genome-scale metabolic model of an organism or community that the file does not name: 4 reactions and 2 genes.
The model file names no subsystems; reactions are grouped by the subsystem or pathway that their identifiers have in BiGG, VMH, KEGG or MetaCyc, so a group may be only a fragment of its pathway.

1. Alpha-glucuronidase, de-branching xylan
   H2O + Xylan (4 backbone units, 1 glcur side chain) <-> D-Glucuronate + Xylotetraose  (cytosol)

2. Exo-xylosidase
   3 H2O + Xylotetraose <-> 4 D-Xylose  (cytosol)
   Genes: k141_285_15 or k141_88_2

3. Exo-xylosidase
   2 H2O + Xylotriose <-> 3 D-Xylose  (cytosol)
   Genes: k141_285_15 or k141_88_2

4. Exo-xylosidase
   H2O + Xylobiose <-> 2 D-Xylose  (cytosol)
   Genes: k141_285_15 or k141_88_2

Subsystem: Xylan Metabolism